Arginine and proline metabolism in Rothia mucilaginosa DY-18
Subsystem of AGORA 1.03 Rothia mucilaginosa DY-18, a genome-scale metabolic model of Rothia mucilaginosa DY-18. It holds 15 reactions and 11 genes.

- 1-Pyrroline-4-hydroxy-2-carboxylate + H2O + H+ <=> 2,5-Dioxopentanoate + Ammonium in the cytosol. 1-Pyrroline-4-hydroxy-2-carboxylate aminohydrolase (decyclizing), encoded by g.2950.peg.708.
- N(2)-acetyl-L-ornithine + Carbamoyl phosphate => N-Acetyl-L-citrulline + phosphate in the cytosol. N-acetylornithine carbamoyltransferase, encoded by g.2950.peg.1583.
- 2-Oxoglutarate + erythro-4-hydroxy-L-glutamate(1-) => 4-hydroxy-2-oxoglutarate(2-) + L-glutamate(1-) in the cytosol. L-Erythro-4-Hydroxyglutamate:2-Oxoglutarate Aminotransferase (EC 2.6.1.23), encoded by g.2950.peg.1657 or g.2950.peg.1620.
- N(2)-acetyl-L-ornithine + L-glutamate(1-) <=> N-acetyl-L-glutamate(2-) + Ornithine in the cytosol. ornithine transacetylase (EC 2.3.1.35), encoded by 680646.3.peg.39.
- Ornithine + Succinate => H2O + N2-Succinyl-L-ornithine in the cytosol. putative succinylornthine synthesis (hypothetical reaction), no gene assigned.
- Carbamoyl phosphate + N2-Succinyl-L-ornithine => phosphate + N-succinyl-L-citrulline in the cytosol. N-succinyl-L-ornithine transcarbamylase, no gene assigned.
- H2O + N-succinyl-L-citrulline => L-citrulline + H+ + Succinate in the cytosol. N-succinyl-L-citrulline desuccinylase (spontaneous), no gene assigned.
- Ornithine => Ammonium + L-proline in the cytosol. ornithine cyclodeaminase (EC 4.3.1.12), encoded by 680646.3.peg.67.
- NADP+ + L-proline <=> 1-Pyrroline-5-carboxylate + 2 H+ + NADPH in the cytosol. L-ProlineNADP+ 5-oxidoreductase, encoded by 680646.3.peg.303.
- NAD+ + L-proline => 1-Pyrroline-5-carboxylate + 2 H+ + NADH in the cytosol. L-ProlineNAD+ 5-Oxidoreductase (EC 1.5.1.2, 1.5.99.8), encoded by g.2950.peg.245.
- FAD + L-proline => 1-Pyrroline-5-carboxylate + FADH2 + H+ in the cytosol. Proline Dehydrogenase (EC 1.5.-.-, 1.5.99.8), encoded by g.2950.peg.758.
- gamma-glutamyl-gamma-butyraldehyde + H2O + NADP+ <=> gamma-glutamyl-gamma aminobutyric acid + 2 H+ + NADPH in the cytosol. gamma-glutamyl-gamma aminobutyric acid dehydrogenase (EC 1.2.1.-), encoded by g.2950.peg.258.
- gamma-glutamyl-gamma-butyraldehyde + H2O + NAD+ <=> gamma-glutamyl-gamma aminobutyric acid + 2 H+ + NADH in the cytosol. Gamma-glutamyl-gamma aminobutyric acid dehydrogenase, NAD, encoded by g.2950.peg.258.
- 5-Methylthioadenosine + H2O => 5-Methylthio-D-ribose + Adenine in the cytosol. methylthioadenosine nucleosidase (EC 3.2.2.16, 3.2.2.9), encoded by g.2950.peg.207 and g.2950.peg.207.
- trans-4-hydroxy-L-proline + FAD <=> L-1-Pyrroline-3-hydroxy-5-carboxylate + FADH2 + H+ in the cytosol. Proline dehydrogenase (trans-4-Hydroxy-L-proline), encoded by g.2950.peg.758.

Genes: g.2950.peg.708, g.2950.peg.1583, g.2950.peg.1657, g.2950.peg.1620, g.2950.peg.258, g.2950.peg.207, 680646.3.peg.67, 680646.3.peg.39, 680646.3.peg.303, g.2950.peg.245, g.2950.peg.758